# Metabolic pathways - Brevundimonas pondensis (part 7 of 7)
KEGG pathway bpon01100
Organism: Brevundimonas pondensis (Prokaryotes > Bacteria > Alphaproteobacteria > Brevundimonas)
The steps and any description are KEGG's general ones. This genome's genes are matched to them by orthology.

[Further reactions]
- N1-[(S)-3-amino-3-carboxypropyl]agmatine <=> N1-(3-Aminopropyl)agmatine. N1-[(S)-3-amino-3-carboxypropyl]agmatine <=> N1-(3-Aminopropyl)agmatine + CO2 (R13284, EC 4.1.1.127). Catalysed by carboxyaminopropylagmatine decarboxylase: IFE19_12780.
- Creatinine <=> Creatine. Creatinine + H2O <=> Creatine (R01884, EC 3.5.2.10). Catalysed by creatinine amidohydrolase: IFE19_16325.
- L-Glutamate 5-semialdehyde <=> L-Glutamate. L-Glutamate 5-semialdehyde + NAD+ + H2O <=> L-Glutamate + NADH + H+ (R00245, EC 1.2.1.88). Catalysed by RHH-type transcriptional regulator, proline utilization regulon repressor / proline dehydrogenase / delta 1-pyrroline-5-carboxylate dehydrogenase: putA.
- 3'-Phosphoadenylyl sulfate <=> Adenylyl sulfate. 3'-Phosphoadenylyl sulfate + H2O <=> Adenylyl sulfate + Orthophosphate (R00508, EC 3.1.3.7). Catalysed by 3'(2'), 5'-bisphosphate nucleotidase: cysQ (IFE19_15755).
- sn-Glycerol 3-phosphate <=> Glycerone phosphate. sn-Glycerol 3-phosphate + NAD+ <=> Glycerone phosphate + NADH + H+ (R00842, EC 1.1.1.94). Catalysed by glycerol-3-phosphate dehydrogenase (NAD(P)+): IFE19_16345.
- sn-Glycerol 3-phosphate <=> Glycerone phosphate. sn-Glycerol 3-phosphate + NADP+ <=> Glycerone phosphate + NADPH + H+ (R00844, EC 1.1.1.94). Catalysed by glycerol-3-phosphate dehydrogenase (NAD(P)+): IFE19_16345.
- sn-Glycerol 3-phosphate <=> Glycerol. ATP + Glycerol <=> ADP + sn-Glycerol 3-phosphate (R00847, EC 2.7.1.30). Catalysed by glycerol kinase: glpK (IFE19_16205).
- sn-Glycerol 3-phosphate <=> 1-Acyl-sn-glycerol 3-phosphate. Acyl phosphate + sn-Glycerol 3-phosphate <=> 1-Acyl-sn-glycerol 3-phosphate + Orthophosphate (R12241, EC 2.3.1.275). Catalysed by acyl phosphate:glycerol-3-phosphate acyltransferase: plsY (IFE19_07985).
- N-Acetyl-D-glucosamine 6-phosphate <=> D-Glucosamine 6-phosphate. N-Acetyl-D-glucosamine 6-phosphate + H2O <=> D-Glucosamine 6-phosphate + Acetate (R02059, EC 3.5.1.25). Catalysed by N-acetylglucosamine-6-phosphate deacetylase: nagA (IFE19_08490).
- Globotriaosylceramide <=> Globoside. H2O + Globoside <=> N-Acetyl-D-galactosamine + Globotriaosylceramide (R05963, EC 3.2.1.52). Catalysed by hexosaminidase: IFE19_08470.
- GM3 <=> GM2. GM2 + H2O <=> GM3 + N-Acetyl-D-galactosamine (R06004, EC 3.2.1.52). Catalysed by hexosaminidase: IFE19_08470.
- CDP-diacylglycerol <=> Phosphatidylglycerophosphate. CDP-diacylglycerol + sn-Glycerol 3-phosphate <=> CMP + Phosphatidylglycerophosphate (R01801, EC 2.7.8.5). Catalysed by CDP-diacylglycerol---glycerol-3-phosphate 3-phosphatidyltransferase: pgsA (IFE19_02265).
- D-Glucose 6-phosphate <=> D-Glucose. ATP + D-Glucose <=> ADP + D-Glucose 6-phosphate (R00299, EC 2.7.1.2). Catalysed by glucokinase: glk.
- D-Glucose 6-phosphate <=> D-Fructose 6-phosphate (R00771, EC 5.3.1.9). Catalysed by glucose-6-phosphate isomerase: pgi.
- D-Ornithine <=> 5-Amino-2-oxopentanoic acid. D-Ornithine + 2-Oxo acid <=> 5-Amino-2-oxopentanoic acid + D-Amino acid (R02459, EC 2.6.1.21). Catalysed by D-alanine transaminase: IFE19_08150.
- Lactosylceramide sulfate <=> Gangliotriaosylceramide-II3 sulfate. Gangliotriaosylceramide-II3 sulfate + H2O <=> Lactosylceramide sulfate + N-Acetyl-D-galactosamine (R12963, EC 3.2.1.52). Catalysed by hexosaminidase: IFE19_08470.
- Glutathione <=> Cys-Gly. Glutathione + H2O <=> Cys-Gly + L-Glutamate (R00494, EC 3.4.19.13). Catalysed by gamma-glutamyltranspeptidase / glutathione hydrolase: ggt (IFE19_04680), IFE19_12585, IFE19_14800.
- Cys-Gly <=> Glycine + L-Cysteine. Cys-Gly + H2O <=> L-Cysteine + Glycine (R00899, EC 3.4.11.1). Catalysed by leucyl aminopeptidase: IFE19_06915, IFE19_14875, IFE19_16985.
- Glutathione <=> (5-L-Glutamyl)-L-amino acid. Glutathione + L-Amino acid <=> Cys-Gly + (5-L-Glutamyl)-L-amino acid (R01262, EC 2.3.2.2). Catalysed by gamma-glutamyltranspeptidase / glutathione hydrolase: ggt, IFE19_12585, IFE19_14800.
- Glutathione <=> R-S-Glutathione. RX + Glutathione <=> Halide + R-S-Glutathione (R03522, EC 2.5.1.18). Catalysed by glutathione S-transferase: IFE19_01165, IFE19_06675, IFE19_10485, IFE19_11760, IFE19_12095, IFE19_13770, IFE19_14575.
- R-S-Glutathione <=> R-S-Cysteinylglycine. R-S-Glutathione + H2O <=> R-S-Cysteinylglycine + L-Glutamate (R03916, EC 2.3.2.2). Catalysed by gamma-glutamyltranspeptidase / glutathione hydrolase: ggt, IFE19_12585, IFE19_14800.
- R-S-Cysteinylglycine <=> S-Substituted L-cysteine. R-S-Cysteinylglycine + H2O <=> S-Substituted L-cysteine + Glycine (R04951, EC 3.4.11.1). Catalysed by leucyl aminopeptidase: IFE19_06915, IFE19_14875, IFE19_16985.
- Glutathione disulfide <=> Glutathione. 2 Glutathione + NADP+ <=> Glutathione disulfide + NADPH + H+ (R00115, EC 1.8.1.7). Catalysed by glutathione reductase (NADPH): gor (IFE19_10290).
- Glutathione disulfide <=> Glutathione. Hydrogen peroxide + 2 Glutathione <=> Glutathione disulfide + 2 H2O (R00274, EC 1.11.1.9). Catalysed by glutathione peroxidase: IFE19_08270.
- Glutathione disulfide <=> Glutathione. 2 Glutathione + ROOH <=> Glutathione disulfide + H2O + ROH (R12578, EC 1.11.1.27). Catalysed by glutaredoxin/glutathione-dependent peroxiredoxin: IFE19_14100.
- Nitroalkane <=> Nitrite. Ethylnitronate + Oxygen + Reduced FMN <=> Acetaldehyde + Nitrite + FMN + H2O (R00025, EC 1.13.12.16). Catalysed by nitronate monooxygenase: IFE19_04220, IFE19_06415, IFE19_07170.
- Peptide <=> L-Proline. Peptide + H2O <=> L-Proline + Peptide (R00135, EC 3.4.11.5). Catalysed by proline iminopeptidase: pip (IFE19_10450).
- 4-Hydroxy-2-oxoglutarate <=> Glyoxylate. 4-Hydroxy-2-oxoglutarate <=> Pyruvate + Glyoxylate (R00470, EC 4.1.3.42). Catalysed by 2-dehydro-3-deoxyphosphogluconate aldolase / (4S)-4-hydroxy-2-oxoglutarate aldolase: IFE19_02040.
- L-Asparagine <=> L-Aspartate. L-Asparagine + H2O <=> L-Aspartate + Ammonia (R00485, EC 3.5.1.1). Catalysed by L-asparaginase / beta-aspartyl-peptidase: IFE19_00520, IFE19_01600.
- ITP <=> IMP. ITP + H2O <=> IMP + Diphosphate (R00720, EC 3.6.1.66). Catalysed by XTP/dITP diphosphohydrolase: rdgB; nucleoside triphosphate diphosphatase: mazG.
- ITP <=> IDP. ATP + IDP <=> ADP + ITP (R00722, EC 2.7.4.6). Catalysed by nucleoside-diphosphate kinase: ndk.
- Ethanol <=> Acetaldehyde. Ethanol + NADP+ <=> Acetaldehyde + NADPH + H+ (R00746, EC 1.1.1.2). Catalysed by alcohol dehydrogenase (NADP+): IFE19_04165.
- D-Ribose <=> D-Ribose 5-phosphate. ATP + D-Ribose <=> ADP + D-Ribose 5-phosphate (R01051, EC 2.7.1.15). Catalysed by ribokinase: IFE19_02470.
- Acyl-[acyl-carrier protein] <=> trans-2,3-Dehydroacyl-[acyl-carrier protein]. Acyl-[acyl-carrier protein] + NADP+ <=> trans-2,3-Dehydroacyl-[acyl-carrier protein] + NADPH + H+ (R01404, EC 1.3.1.10). Catalysed by enoyl-[acyl-carrier protein] reductase I: IFE19_15980.
- D-Xylose <=> D-Xylonolactone. D-Xylose + NAD+ <=> D-Xylonolactone + NADH + H+ (R01429, EC 1.1.1.175). Catalysed by D-xylose 1-dehydrogenase: IFE19_15310.
- D-Xylonolactone <=> D-Xylonate. D-Xylonolactone + H2O <=> D-Xylonate (R02427, EC 3.1.1.110). Catalysed by xylono-1,5-lactonase: IFE19_15295.
- D-Xylonate <=> 2-Dehydro-3-deoxy-D-xylonate. D-Xylonate <=> 2-Dehydro-3-deoxy-D-xylonate + H2O (R02429, EC 4.2.1.82). Catalysed by xylonate dehydratase: IFE19_15280.
- Cob(I)alamin <=> Cobamide coenzyme. ATP + Cob(I)alamin <=> Triphosphate + Cobamide coenzyme (R01492, EC 2.5.1.17). Catalysed by cob(I)alamin adenosyltransferase: IFE19_00740.
- Deoxycytidine <=> dCMP. dCMP + H2O <=> Deoxycytidine + Orthophosphate (R01664, EC 3.1.3.5, 3.1.3.89). Catalysed by 5'/3'-nucleotidase: surE; 5'-nucleotidase: IFE19_05495.
- Pyridoxal <=> Pyridoxamine. Pyridoxamine + H2O + Oxygen <=> Pyridoxal + Ammonia + Hydrogen peroxide (R01710, EC 1.4.3.5). Catalysed by pyridoxamine 5'-phosphate oxidase: pdxH.
- Pyridoxal <=> Pyridoxine. Pyridoxine + Oxygen <=> Pyridoxal + Hydrogen peroxide (R01711, EC 1.4.3.5). Catalysed by pyridoxamine 5'-phosphate oxidase: pdxH.
- (R)-S-Lactoylglutathione <=> (R)-Lactate. (R)-S-Lactoylglutathione + H2O <=> Glutathione + (R)-Lactate (R01736, EC 3.1.2.6). Catalysed by hydroxyacylglutathione hydrolase: IFE19_09965, gloB (IFE19_14065).
- O-Acetyl-L-homoserine <=> L-Homoserine. Acetyl-CoA + L-Homoserine <=> CoA + O-Acetyl-L-homoserine (R01776, EC 2.3.1.31). Catalysed by homoserine O-acetyltransferase/O-succinyltransferase: IFE19_12975.
- O-Acetyl-L-homoserine <=> L-Homocysteine. O-Acetyl-L-homoserine + Thiosulfate + Thioredoxin + H+ <=> L-Homocysteine + Sulfite + Thioredoxin disulfide + Acetate (R02026). Catalysed by cystathionine gamma-synthase: metB.
- Imidazole-4-acetaldehyde <=> Imidazole-4-acetate. Imidazole-4-acetaldehyde + NAD+ + H2O <=> Imidazole-4-acetate + NADH + H+ (R04065, EC 1.2.1.3). Catalysed by aldehyde dehydrogenase (NAD+): IFE19_04740.
- Nicotinamide-beta-riboside <=> Nicotinamide D-ribonucleotide. Nicotinamide D-ribonucleotide + H2O <=> Nicotinamide-beta-riboside + Orthophosphate (R02323, EC 3.1.3.5). Catalysed by 5'/3'-nucleotidase: surE.
- Nicotinamide D-ribonucleotide <=> NAD+. NAD+ + H2O <=> AMP + Nicotinamide D-ribonucleotide (R00103, EC 3.6.1.22, 3.6.1.9). Catalysed by NAD+ diphosphatase: nudC; nucleoside triphosphate diphosphatase: mazG.
- Nicotinamide D-ribonucleotide <=> NAD+. ATP + Nicotinamide D-ribonucleotide <=> Diphosphate + NAD+ (R00137, EC 2.7.7.18). Catalysed by nicotinate-nucleotide adenylyltransferase: IFE19_00665.
- Nicotinamide D-ribonucleotide <=> Nicotinate D-ribonucleotide. Nicotinamide D-ribonucleotide + H2O <=> Nicotinate D-ribonucleotide + Ammonia (R02322, EC 3.5.1.42). Catalysed by nicotinamide-nucleotide amidase: IFE19_08110.
- Deoxyuridine <=> dUMP. dUMP + H2O <=> Deoxyuridine + Orthophosphate (R02102, EC 3.1.3.5, 3.1.3.89). Catalysed by 5'/3'-nucleotidase: surE; 5'-nucleotidase: IFE19_05495.
- Deoxyuridine <=> Uracil. Deoxyuridine + Orthophosphate <=> Uracil + 2-Deoxy-D-ribose 1-phosphate (R02484, EC 2.4.2.4). Catalysed by thymidine phosphorylase: IFE19_05290.
- (R)-S-Lactoylglutathione <=> Methylglyoxal. (R)-S-Lactoylglutathione <=> Glutathione + Methylglyoxal (R02530, EC 4.4.1.5). Catalysed by lactoylglutathione lyase: IFE19_00655, IFE19_13165.
- beta-D-Fructose 6-phosphate <=> alpha-D-Glucose 6-phosphate. alpha-D-Glucose 6-phosphate <=> beta-D-Fructose 6-phosphate (R02740, EC 5.3.1.9). Catalysed by glucose-6-phosphate isomerase: pgi.
- 2-Deoxy-D-ribose 5-phosphate <=> Deoxyribose. 2-Deoxy-D-ribose 5-phosphate + ADP <=> Deoxyribose + ATP (R02750, EC 2.7.1.15). Catalysed by ribokinase: IFE19_02470.
- 3-Oxoacyl-[acyl-carrier protein] <=> (3R)-3-Hydroxyacyl-[acyl-carrier protein]. (3R)-3-Hydroxyacyl-[acyl-carrier protein] + NADP+ <=> 3-Oxoacyl-[acyl-carrier protein] + NADPH + H+ (R02767, EC 1.1.1.100). Catalysed by 3-oxoacyl-[acyl-carrier protein] reductase: IFE19_00565, IFE19_04735, fabG, IFE19_08570, IFE19_13360.
- (3R)-3-Hydroxyacyl-[acyl-carrier protein] <=> trans-2,3-Dehydroacyl-[acyl-carrier protein]. (3R)-3-Hydroxyacyl-[acyl-carrier protein] <=> trans-2,3-Dehydroacyl-[acyl-carrier protein] + H2O (R10208, EC 4.2.1.59). Catalysed by 3-hydroxyacyl-[acyl-carrier protein] dehydratase / trans-2-decenoyl-[acyl-carrier protein] isomerase: fabA; 3-hydroxyacyl-[acyl-carrier-protein] dehydratase: fabZ.
- UDP-N-acetylmuramoyl-L-alanine <=> UDP-N-acetylmuramoyl-L-alanyl-D-glutamate. ATP + UDP-N-acetylmuramoyl-L-alanine + D-Glutamate <=> ADP + Orthophosphate + UDP-N-acetylmuramoyl-L-alanyl-D-glutamate (R02783, EC 6.3.2.9). Catalysed by UDP-N-acetylmuramoylalanine--D-glutamate ligase: murD (IFE19_11945).
- UDP-N-acetylmuramoyl-L-alanyl-gamma-D-glutamyl-L-lysine <=> UDPMurNAc(oyl-L-Ala-D-gamma-Glu-L-Lys-D-Ala-D-Ala). ATP + UDP-N-acetylmuramoyl-L-alanyl-gamma-D-glutamyl-L-lysine + D-Alanyl-D-alanine <=> ADP + Orthophosphate + UDPMurNAc(oyl-L-Ala-D-gamma-Glu-L-Lys-D-Ala-D-Ala) (R04573, EC 6.3.2.10). Catalysed by UDP-N-acetylmuramoyl-tripeptide--D-alanyl-D-alanine ligase: murF.
- UDPMurNAc(oyl-L-Ala-D-gamma-Glu-L-Lys-D-Ala-D-Ala) <=> MurAc(oyl-L-Ala-D-gamma-Glu-L-Lys-D-Ala-D-Ala)-diphospho-undecaprenol. UDPMurNAc(oyl-L-Ala-D-gamma-Glu-L-Lys-D-Ala-D-Ala) + di-trans,poly-cis-Undecaprenyl phosphate <=> UMP + MurAc(oyl-L-Ala-D-gamma-Glu-L-Lys-D-Ala-D-Ala)-diphospho-undecaprenol (R05629, EC 2.7.8.13). Catalysed by phospho-N-acetylmuramoyl-pentapeptide-transferase: IFE19_11950.
- MurAc(oyl-L-Ala-D-gamma-Glu-L-Lys-D-Ala-D-Ala)-diphospho-undecaprenol <=> Undecaprenyl-diphospho-N-acetylmuramoyl-(N-acetylglucosamine)-L-alanyl-gamma-D-glutamyl-L-lysyl-D-alanyl-D-alanine. MurAc(oyl-L-Ala-D-gamma-Glu-L-Lys-D-Ala-D-Ala)-diphospho-undecaprenol + UDP-N-acetyl-alpha-D-glucosamine <=> Undecaprenyl-diphospho-N-acetylmuramoyl-(N-acetylglucosamine)-L-alanyl-gamma-D-glutamyl-L-lysyl-D-alanyl-D-alanine + UDP (R05662, EC 2.4.1.227). Catalysed by UDP-N-acetylglucosamine--N-acetylmuramyl-(pentapeptide) pyrophosphoryl-undecaprenol N-acetylglucosamine transferase: murG.
- XTP <=> Xanthosine 5'-phosphate. XTP + H2O <=> Xanthosine 5'-phosphate + Diphosphate (R02720, EC 3.6.1.66). Catalysed by XTP/dITP diphosphohydrolase: rdgB.
- Pantetheine <=> Pantetheine 4'-phosphate. ATP + Pantetheine <=> ADP + Pantetheine 4'-phosphate (R02971, EC 2.7.1.33). Catalysed by type III pantothenate kinase: IFE19_09220.
- Leukotriene B4 <=> Leukotriene A4. Leukotriene A4 + H2O <=> Leukotriene B4 (R03057, EC 3.3.2.6). Catalysed by leukotriene-A4 hydrolase: IFE19_01200.
- UDP-N-acetylmuramoyl-L-alanine <=> UDP-N-acetylmuramate. ATP + UDP-N-acetylmuramate + L-Alanine <=> ADP + Orthophosphate + UDP-N-acetylmuramoyl-L-alanine (R03193, EC 6.3.2.8). Catalysed by UDP-N-acetylmuramate--alanine ligase: IFE19_02205, IFE19_11870.
- O-Acetyl-L-homoserine <=> L-Cystathionine. O-Acetyl-L-homoserine + L-Cysteine <=> L-Cystathionine + Acetate (R03217, EC 2.5.1.48). Catalysed by cystathionine gamma-synthase: metB.
- 4-Trimethylammoniobutanal <=> 4-Trimethylammoniobutanoate. 4-Trimethylammoniobutanal + NAD+ + H2O <=> 4-Trimethylammoniobutanoate + NADH + H+ (R03283, EC 1.2.1.3). Catalysed by aldehyde dehydrogenase (NAD+): IFE19_04740.
- 2',3'-Cyclic AMP <=> 3'-AMP. 2',3'-Cyclic AMP + H2O <=> 3'-AMP (R03537, EC 3.1.4.16). Catalysed by 2',3'-cyclic-nucleotide 2'-phosphodiesterase: IFE19_12205.
- 3'-AMP <=> Adenosine. 3'-AMP + H2O <=> Adenosine + Orthophosphate (R01562, EC 3.1.3.6). Catalysed by 5'/3'-nucleotidase: surE.
- 2',3'-Cyclic UMP <=> 3'-UMP. 2',3'-Cyclic UMP + H2O <=> 3'-UMP (R03538, EC 3.1.4.16). Catalysed by 2',3'-cyclic-nucleotide 2'-phosphodiesterase: IFE19_12205.
- 3'-UMP <=> Uridine. 3'-UMP + H2O <=> Uridine + Orthophosphate (R01877, EC 3.1.3.6). Catalysed by 5'/3'-nucleotidase: surE.
- Carbamate <=> Carbamoyl phosphate. ATP + Carbamate <=> ADP + Carbamoyl phosphate (R01395, EC 6.3.5.5). Catalysed by carbamoyl-phosphate synthase large subunit: carB; carbamoyl-phosphate synthase small subunit: carA.
- L-Selenocysteine <=> L-Alanine + Hydrogen selenide. L-Selenocysteine + Reduced acceptor <=> Hydrogen selenide + L-Alanine + Acceptor (R03599, EC 4.4.1.16). Catalysed by cysteine desulfurase / selenocysteine lyase: IFE19_08730.
- Phylloquinone <=> Phylloquinol. Phylloquinone + NADH + H+ <=> Phylloquinol + NAD+ (R03816, EC 1.6.5.2). Catalysed by NAD(P)H dehydrogenase (quinone): wrbA.
- Glutaminyl-tRNA <=> L-Glutamyl-tRNA(Gln). Glutaminyl-tRNA + L-Glutamate + Orthophosphate + ADP <=> L-Glutamyl-tRNA(Gln) + L-Glutamine + ATP + H2O (R03905, EC 6.3.5.7). Catalysed by aspartyl-tRNA(Asn)/glutamyl-tRNA(Gln) amidotransferase subunit A: gatA (IFE19_08010); aspartyl-tRNA(Asn)/glutamyl-tRNA(Gln) amidotransferase subunit B: gatB (IFE19_08015); aspartyl-tRNA(Asn)/glutamyl-tRNA(Gln) amidotransferase subunit C: gatC (IFE19_08005).
- 2',3'-Cyclic CMP <=> 3'-CMP. 2',3'-Cyclic CMP + H2O <=> 3'-CMP (R03929, EC 3.1.4.16). Catalysed by 2',3'-cyclic-nucleotide 2'-phosphodiesterase: IFE19_12205.
- 3'-CMP <=> Cytidine. 3'-CMP + H2O <=> Cytidine + Orthophosphate (R02370, EC 3.1.3.6). Catalysed by 5'/3'-nucleotidase: surE.
- 3-Hydroxyisovaleryl-CoA <=> 3-Methylcrotonyl-CoA. 3-Hydroxyisovaleryl-CoA <=> 3-Methylcrotonyl-CoA + H2O (R04137, EC 4.2.1.17). Catalysed by 3-hydroxyacyl-CoA dehydrogenase / enoyl-CoA hydratase / 3-hydroxybutyryl-CoA epimerase: IFE19_00375.
- Globoside <=> alpha-D-Galactosyl-(1->4)-beta-D-galactosyl-(1->4)-beta-D-glucosyl-(1<->1)-ceramide. alpha-D-Galactosyl-(1->4)-beta-D-galactosyl-(1->4)-beta-D-glucosyl-(1<->1)-ceramide + N-Acetyl-D-galactosamine <=> Globoside + H2O (R04184, EC 3.2.1.52). Catalysed by hexosaminidase: IFE19_08470.
- (2S,3S)-3-Hydroxy-2-methylbutanoyl-CoA <=> 2-Methylacetoacetyl-CoA. (2S,3S)-3-Hydroxy-2-methylbutanoyl-CoA + NAD+ <=> 2-Methylacetoacetyl-CoA + NADH + H+ (R04203, EC 1.1.1.35). Catalysed by 3-hydroxyacyl-CoA dehydrogenase / enoyl-CoA hydratase / 3-hydroxybutyryl-CoA epimerase: IFE19_00375.
- (2S,3S)-3-Hydroxy-2-methylbutanoyl-CoA <=> 2-Methylbut-2-enoyl-CoA. (2S,3S)-3-Hydroxy-2-methylbutanoyl-CoA <=> 2-Methylbut-2-enoyl-CoA + H2O (R04204, EC 4.2.1.17). Catalysed by 3-hydroxyacyl-CoA dehydrogenase / enoyl-CoA hydratase / 3-hydroxybutyryl-CoA epimerase: IFE19_00375.
- 2-Methylbut-2-enoyl-CoA <=> (S)-2-Methylbutanoyl-CoA. (S)-2-Methylbutanoyl-CoA + Acceptor <=> 2-Methylbut-2-enoyl-CoA + Reduced acceptor (R03172, EC 1.3.8.7). Catalysed by acyl-CoA dehydrogenase: IFE19_04190, IFE19_09995.
- N-Acetyl-D-galactosaminyl-(N-acetylneuraminyl)-D-galactosyl-D-glucosylceramide <=> GM3. N-Acetyl-D-galactosaminyl-(N-acetylneuraminyl)-D-galactosyl-D-glucosylceramide + H2O <=> GM3 + N-Acetyl-D-galactosamine (R04586, EC 3.2.1.52). Catalysed by hexosaminidase: IFE19_08470.
- Phenylpropanoate <=> cis-3-(Carboxy-ethyl)-3,5-cyclo-hexadiene-1,2-diol. Phenylpropanoate + Oxygen + NADH + H+ <=> cis-3-(Carboxy-ethyl)-3,5-cyclo-hexadiene-1,2-diol + NAD+ (R06782, EC 1.14.12.19). Catalysed by 3-phenylpropionate/trans-cinnamate dioxygenase ferredoxin reductase component: IFE19_02150, IFE19_05055, IFE19_06470.
- 5-Hydroxyindoleacetaldehyde <=> 5-Hydroxyindoleacetate. 5-Hydroxyindoleacetaldehyde + NAD+ + H2O <=> 5-Hydroxyindoleacetate + H+ + NADH (R04903, EC 1.2.1.3). Catalysed by aldehyde dehydrogenase (NAD+): IFE19_04740.
- Se-Methyl-L-selenocysteine <=> Methaneselenol. Se-Methyl-L-selenocysteine + H2O <=> Pyruvate + Ammonia + Methaneselenol (R09366, EC 4.4.1.1). Catalysed by cystathionine gamma-lyase: IFE19_06385.
- L-Selenocysteine <=> L-Selenocystathionine. O-Phosphorylhomoserine + L-Selenocysteine <=> L-Selenocystathionine + Orthophosphate (R04944, EC 2.5.1.48). Catalysed by cystathionine gamma-synthase: metB.
- L-Selenocystathionine <=> Selenohomocysteine. L-Selenocystathionine + H2O <=> Selenohomocysteine + Ammonia + Pyruvate (R04941, EC 4.4.1.13). Catalysed by cysteine-S-conjugate beta-lyase: metC.
- Selenohomocysteine <=> L-Selenomethionine. Selenohomocysteine + 5-Methyltetrahydropteroyltri-L-glutamate <=> L-Selenomethionine + Tetrahydropteroyltri-L-glutamate (R09365, EC 2.1.1.13, 2.1.1.14). Catalysed by 5-methyltetrahydrofolate--homocysteine methyltransferase: IFE19_10550, metH; 5-methyltetrahydropteroyltriglutamate--homocysteine methyltransferase: metE.
- L-Selenomethionine <=> Methaneselenol. L-Selenomethionine + H2O <=> Methaneselenol + Ammonia + 2-Oxobutanoate (R04770, EC 4.4.1.1, 4.4.1.11). Catalysed by cystathionine gamma-lyase: IFE19_06385; methionine-gamma-lyase: IFE19_17395.
- L-Selenomethionine <=> Selenomethionyl-tRNA(Met). ATP + L-Selenomethionine + tRNA(Met) <=> AMP + Diphosphate + Selenomethionyl-tRNA(Met) (R04773, EC 6.1.1.10). Catalysed by methionyl-tRNA synthetase: IFE19_05710.
- L-Selenocysteine <=> L-Selenocystathionine. O-Succinyl-L-homoserine + L-Selenocysteine <=> L-Selenocystathionine + Succinate (R04946, EC 2.5.1.48). Catalysed by cystathionine gamma-synthase: metB.
- GA2 <=> Lactosylceramide. GA2 + H2O <=> Lactosylceramide + N-Acetyl-D-galactosamine (R03492, EC 3.2.1.52). Catalysed by hexosaminidase: IFE19_08470.
- 2',3'-Cyclic GMP <=> Guanosine 3'-phosphate. 2',3'-Cyclic GMP + H2O <=> Guanosine 3'-phosphate (R05135, EC 3.1.4.16). Catalysed by 2',3'-cyclic-nucleotide 2'-phosphodiesterase: IFE19_12205.
- Guanosine 3'-phosphate <=> Guanosine. Guanosine 3'-phosphate + H2O <=> Guanosine + Orthophosphate (R02148, EC 3.1.3.6). Catalysed by 5'/3'-nucleotidase: surE.
- trans-3-Chloroacrylic acid <=> trans-3-Chloroallyl aldehyde. trans-3-Chloroallyl aldehyde + H2O <=> trans-3-Chloroacrylic acid + 2 H+ (R05237, EC 1.2.1.3). Catalysed by aldehyde dehydrogenase (NAD+): IFE19_04740.
- cis-3-Chloroacrylic acid <=> cis-3-Chloroallyl aldehyde. cis-3-Chloroallyl aldehyde + H2O <=> cis-3-Chloroacrylic acid + 2 H+ (R05238, EC 1.2.1.3). Catalysed by aldehyde dehydrogenase (NAD+): IFE19_04740.
- Chloroacetic acid <=> Chloroacetaldehyde. Chloroacetaldehyde + NAD+ + H2O <=> Chloroacetic acid + NADH + H+ (R05286, EC 1.2.1.3). Catalysed by aldehyde dehydrogenase (NAD+): IFE19_04740.
- Fluorene <=> Fluoren-9-ol. Fluorene + Oxygen + NADH + H+ <=> Fluoren-9-ol + NAD+ + H2O (R05422, EC 1.14.12.12, 1.14.12.-). Catalysed by naphthalene 1,2-dioxygenase ferredoxin component: IFE19_06485.
- cis-2-Chloro-4-carboxymethylenebut-2-en-1,4-olide <=> 2-Chloromaleylacetate. cis-2-Chloro-4-carboxymethylenebut-2-en-1,4-olide + H2O <=> 2-Chloromaleylacetate (R05511, EC 3.1.1.45). Catalysed by carboxymethylenebutenolidase: IFE19_16080.
- L-Allothreonine <=> Glycine. L-Allothreonine <=> Glycine + Acetaldehyde (R06171, EC 4.1.2.48). Catalysed by threonine aldolase: IFE19_07295.
- Anthracene <=> Anthracene-cis-1,2-dihydrodiol. Anthracene + Oxygen + NADH + H+ <=> Anthracene-cis-1,2-dihydrodiol + NAD+ (R07704, EC 1.14.12.12). Catalysed by naphthalene 1,2-dioxygenase ferredoxin component: IFE19_06485.
- 4-Fluoromuconolactone <=> 2-Maleylacetate. 4-Fluoromuconolactone + H2O <=> 2-Maleylacetate + Hydrofluoric acid (R08121, EC 3.1.1.45). Catalysed by carboxymethylenebutenolidase: IFE19_16080.
- (S)-2-Aminobutanoate <=> 2-Oxobutanoate. (S)-2-Aminobutanoate + 2-Oxoglutarate <=> 2-Oxobutanoate + L-Glutamate (R10991, EC 2.6.1.42). Catalysed by branched-chain amino acid aminotransferase: IFE19_11775, IFE19_15620.
- (S)-2-Aminobutanoate <=> gamma-L-Glutamyl-L-2-aminobutyrate. ATP + L-Glutamate + (S)-2-Aminobutanoate <=> ADP + Orthophosphate + gamma-L-Glutamyl-L-2-aminobutyrate (R10993, EC 6.3.2.2). Catalysed by glutamate---cysteine ligase: IFE19_14020.
- gamma-L-Glutamyl-L-2-aminobutyrate <=> Ophthalmate. ATP + gamma-L-Glutamyl-L-2-aminobutyrate + Glycine <=> ADP + Orthophosphate + Ophthalmate (R10994, EC 6.3.2.3). Catalysed by glutathione synthase: gshB.
- H. pylori KDO2-lipid IVA <=> Stearoyl-KDO2-lipid IVA. Octadecanoyl-[acyl-carrier protein] + H. pylori KDO2-lipid IVA <=> Stearoyl-KDO2-lipid IVA + Acyl-carrier protein (R12193, EC 2.3.1.-). Catalysed by Kdo2-lipid IVA lauroyltransferase/acyltransferase: IFE19_12745.
- Acyl-[acyl-carrier protein] <=> Acyl phosphate. Acyl-[acyl-carrier protein] + Orthophosphate <=> Acyl phosphate + Acyl-carrier protein (R12240, EC 2.3.1.274). Catalysed by phosphate acyltransferase: plsX (IFE19_10185).
- Acyl-[acyl-carrier protein] + Malonyl-[acyl-carrier protein] <=> 3-Oxoacyl-[acyl-carrier protein] + CO2 + Acyl-carrier protein (R02768, EC 2.3.1.179, 2.3.1.41). Catalysed by 3-oxoacyl-[acyl-carrier-protein] synthase I: fabB; 3-oxoacyl-[acyl-carrier-protein] synthase II: fabF.

[Other genes on the map]
- petA (IFE19_05165): ubiquinol-cytochrome c reductase iron-sulfur subunit [K00411; EC 7.1.1.8]
- petA (IFE19_11070): ubiquinol-cytochrome c reductase iron-sulfur subunit [K00411; EC 7.1.1.8]
- IFE19_11065: cytochrome b N-terminal domain-containing protein [K00412]
- IFE19_11060: cytochrome c1 [K00413]
- cydX (IFE19_05775): cytochrome bd-I oxidase subunit CydX [K00424; EC 7.1.1.7]
- IFE19_00495: acyl-CoA desaturase [K00507; EC 1.14.19.1]
- IFE19_12895: F0F1 ATP synthase subunit A [K02108]
- IFE19_12880: F0F1 ATP synthase subunit B [K02109]
- IFE19_12885: hypothetical protein [K02109]
- IFE19_12890: F0F1 ATP synthase subunit C [K02110]
- IFE19_00610: F0F1 ATP synthase subunit alpha [K02111; EC 7.1.2.2, 7.2.2.1]
- atpD (IFE19_00620): F0F1 ATP synthase subunit beta [K02112; EC 7.1.2.2, 7.2.2.1]
- IFE19_00605: F0F1 ATP synthase subunit delta [K02113]
- IFE19_00625: ATP synthase F1 subunit epsilon [K02114]
- IFE19_00615: F0F1 ATP synthase subunit gamma [K02115]
- IFE19_14145: cytochrome c oxidase assembly protein [K02258]
- ctaD (IFE19_14160): cytochrome c oxidase subunit I [K02274; EC 7.1.1.9]
- coxB (IFE19_09690): cytochrome c oxidase subunit II [K02275; EC 7.1.1.9]
- coxB (IFE19_14165): cytochrome c oxidase subunit II [K02275; EC 7.1.1.9]
- IFE19_14140: cytochrome c oxidase subunit 3 [K02276; EC 7.1.1.9]
- cyoC (IFE19_11290): cytochrome o ubiquinol oxidase subunit III [K02299]
- cyoD (IFE19_11285): cytochrome o ubiquinol oxidase subunit IV [K02300]
- IFE19_11965: penicillin-binding protein 2 [K03587; EC 3.4.16.4]
- mtgA (IFE19_14280): monofunctional biosynthetic peptidoglycan transglycosylase [K03814; EC 2.4.99.28]
- IFE19_02670: hypothetical protein [K03885; EC 1.6.5.9]
- IFE19_08800: penicillin-binding protein 1A [K05366; EC 2.4.99.28, 3.4.16.4]
- IFE19_15925: PBP1A family penicillin-binding protein [K05366; EC 2.4.99.28, 3.4.16.4]
- mrdA (IFE19_10465): penicillin-binding protein 2 [K05515; EC 3.4.16.4]
- IFE19_06300: D-alanyl-D-alanine carboxypeptidase [K07258; EC 3.4.16.4]
- IFE19_08185: D-alanyl-D-alanine carboxypeptidase family protein [K07260; EC 3.4.17.14]
- IFE19_06245: cytochrome c family protein [K08738]
- IFE19_14885: cytochrome c family protein [K08738]
- IFE19_09685: cbb3-type cytochrome c oxidase subunit I [K15408; EC 7.1.1.9]

[Modules complete in this genome]
- Cysteine biosynthesis, serine => cysteine (M00021)
- Shikimate pathway, phosphoenolpyruvate + erythrose-4P => chorismate (M00022)
- Tryptophan biosynthesis, chorismate => tryptophan (M00023)
- Tetrahydrofolate biosynthesis, GTP => THF (M00126)
- C10-C20 isoprenoid biosynthesis, bacteria (M00364)
- Histidine biosynthesis, PRPP => histidine (M00026)
- Methionine degradation (M00035)
- De novo purine biosynthesis, PRPP + glutamine => IMP (M00048)
- Adenine ribonucleotide biosynthesis, IMP => ADP,ATP (M00049)
- Guanine ribonucleotide biosynthesis, IMP => GDP,GTP (M00050)
- Pyrimidine ribonucleotide biosynthesis, UMP => UDP/UTP,CDP/CTP (M00052)
- Deoxyribonucleotide biosynthesis, ADP/GDP/CDP/UDP => dATP/dGTP/dCTP/dUTP (M00053)
- Leucine degradation, leucine => acetoacetate + acetyl-CoA (M00036)
- beta-Oxidation, acyl-CoA synthesis (M00086)
- Cytochrome bd ubiquinol oxidase (M00153)
- Cysteine biosynthesis, homocysteine + serine => cysteine (M00338)
- Histidine degradation, histidine => N-formiminoglutamate => glutamate (M00045)
- NADH:quinone oxidoreductase, prokaryotes (M00144)
- Succinate dehydrogenase, prokaryotes (M00149)
- Citrate cycle, second carbon oxidation, 2-oxoglutarate => oxaloacetate (M00011)
- Glyoxylate cycle (M00012)
- Glycolysis, core module involving three-carbon compounds (M00002)
- Gluconeogenesis, oxaloacetate => fructose-6P (M00003)
- PRPP biosynthesis, ribose-5P => PRPP (M00005)
- NAD biosynthesis, aspartate => quinolinate => NAD (M00115)
- Glutathione biosynthesis, glutamate => glutathione (M00118)
- Pentose phosphate pathway, non-oxidative phase, fructose-6P => ribose-5P (M00007)
- Entner-Doudoroff pathway, glucose-6P => glyceraldehyde-3P + pyruvate (M00008)
- Proline biosynthesis, glutamate => proline (M00015)
- Lysine biosynthesis, succinyl-DAP pathway, aspartate => lysine (M00016)
- Methionine biosynthesis, aspartate => homoserine => methionine (M00017)
- Threonine biosynthesis, aspartate => homoserine => threonine (M00018)
- Coenzyme A biosynthesis, pantothenate => CoA (M00120)
- C5 isoprenoid biosynthesis, non-mevalonate pathway (M00096)
- Propanoyl-CoA metabolism, propanoyl-CoA => succinyl-CoA (M00741)
- Assimilatory sulfate reduction, sulfate => H2S (M00176)
- Cytochrome bc1 complex respiratory unit (M00151)
- Cytochrome c oxidase, prokaryotes (M00155)
- UDP-Glc biosynthesis, Glc => UDP-Glc (M00549)
- Glycine cleavage system (M00621)
- Cytochrome o ubiquinol oxidase (M00417)
- F-type ATPase, prokaryotes and chloroplasts (M00157)
- Leucine biosynthesis, 2-oxoisovalerate => 2-oxoisocaproate (M00432)
- Fatty acid biosynthesis, initiation (M00082)
- Fatty acid biosynthesis, elongation (M00083)
- CAM (Crassulacean acid metabolism), dark (M00168)
- Pyruvate oxidation, pyruvate => acetyl-CoA (M00307)
- beta-Oxidation (M00087)
- CAM (Crassulacean acid metabolism), light (M00169)
- Arginine biosynthesis, ornithine => arginine (M00844)
- dTDP-L-Rha biosynthesis, Glc-1P => dTDP-L-Rha (M00793)
- Lipoic acid biosynthesis, plants and bacteria, octanoyl-ACP => dihydrolipoyl-E2/H (M00881)
- Pyrimidine deoxyribonucleotide biosynthesis, UDP => dTTP (M00938)
- Proline degradation, proline => glutamate (M00970)
- UDP-GlcNAc biosynthesis, prokaryotes, Fru-6P => UDP-GlcNAc (M00909)
- UDP-MurNAc biosynthesis, Fru-6P => UDP-MurNAc (M00995)
- PreQ1 biosynthesis, GTP => 7-Aminomethyl-7-deazaguanine (M00988)
- UDP-GlcA/GalA biosynthesis, UDP-Glc => UDP-GlcA => UDP-GalA (M00999)

[Related pathways]
- Glycolysis / Gluconeogenesis; Citrate cycle (TCA cycle); Pentose phosphate pathway; Pentose and glucuronate interconversions; Fructose and mannose metabolism; Galactose metabolism; Ascorbate and aldarate metabolism; Fatty acid biosynthesis; Fatty acid degradation; Ubiquinone and other terpenoid-quinone biosynthesis; Oxidative phosphorylation; Arginine biosynthesis; Purine metabolism; Pyrimidine metabolism; Alanine, aspartate and glutamate metabolism; Glycine, serine and threonine metabolism; Monobactam biosynthesis; Cysteine and methionine metabolism; Valine, leucine and isoleucine degradation; Valine, leucine and isoleucine biosynthesis; Lysine biosynthesis; Lysine degradation; Arginine and proline metabolism; Carbapenem biosynthesis; Histidine metabolism; Tyrosine metabolism; Phenylalanine metabolism; Chlorocyclohexane and chlorobenzene degradation; Benzoate degradation; Fluorobenzoate degradation; Tryptophan metabolism; Phenylalanine, tyrosine and tryptophan biosynthesis; Novobiocin biosynthesis; beta-Alanine metabolism; Taurine and hypotaurine metabolism; Selenocompound metabolism; Cyanoamino acid metabolism; D-Amino acid metabolism; Glutathione metabolism; Starch and sucrose metabolism; Other glycan degradation; Amino sugar and nucleotide sugar metabolism; Streptomycin biosynthesis; Polyketide sugar unit biosynthesis; Acarbose and validamycin biosynthesis; Lipopolysaccharide biosynthesis; O-Antigen nucleotide sugar biosynthesis; Exopolysaccharide biosynthesis; Peptidoglycan biosynthesis; Teichoic acid biosynthesis; Glycerolipid metabolism; Inositol phosphate metabolism; Glycerophospholipid metabolism; Sphingolipid metabolism; Pyruvate metabolism; Toluene degradation; Polycyclic aromatic hydrocarbon degradation; Chloroalkane and chloroalkene degradation; Naphthalene degradation; Aminobenzoate degradation; Glyoxylate and dicarboxylate metabolism; Propanoate metabolism; Ethylbenzene degradation; Styrene degradation; Butanoate metabolism; C5-Branched dibasic acid metabolism; One carbon pool by folate; Methane metabolism; Carbon fixation by Calvin cycle; Other carbon fixation pathways; Thiamine metabolism; Riboflavin metabolism; Vitamin B6 metabolism; Nicotinate and nicotinamide metabolism; Pantothenate and CoA biosynthesis; Biotin metabolism; Lipoic acid metabolism; Folate biosynthesis; Porphyrin metabolism; Terpenoid backbone biosynthesis; Carotenoid biosynthesis; Pinene, camphor and geraniol degradation; Nitrogen metabolism; Sulfur metabolism; Caprolactam degradation; Biosynthesis of various plant secondary metabolites; Biosynthesis of unsaturated fatty acids
